Sacccaromyces (27410/group-assignment-2021-Group-69420-lycopene-production-in-S.cerevisiae): Fructose and mannose metabolism
Organism: an organism or community that the file does not name
3 reactions and 5 genes.
The model file names no subsystems; reactions are grouped by the subsystem or pathway that their identifiers have in BiGG, VMH, KEGG or MetaCyc, so a group may be only a fragment of its pathway.

1. D Fructose 1 phosphate D glyceraldehyde 3 phosphate lyase (FBA2), EC 4.1.2.13
   D-Fructose 1-phosphate <=> Dihydroxyacetone phosphate + D-Glyceraldehyde  (cytosol)
   Genes: NP_012863.1

2. Mannose 1 phosphate guanylyltransferase (MAN1PT), EC 2.7.7.13
   GTP + H+ + D-Mannose 1-phosphate => GDP-D-mannose + Diphosphate  (cytosol)
   Genes: NP_010228.1 or NP_010497.3

3. D sorbitol dehydrogenase  D fructose producing (SBTD_D2), EC 1.1.1.15
   NAD+ + D-Sorbitol => D-Fructose + H+ + NADH  (cytosol)
   Genes: NP_012693.1 or NP_014265.3

Genes: NP_012863.1, NP_010228.1, NP_010497.3, NP_012693.1, NP_014265.3